Reactions with no subsystem in Komagataella phaffii GS115 (part 88 of 115)
Subsystem of modelPP_PH20 (edkerk/pcSecYeastSpecies), a genome-scale metabolic model of Komagataella phaffii GS115. It holds 18090 reactions and 849 genes.

15761. r_PAS_chr3_0176_peptide_translation
   1718 H2O + 859 ATP + 859 GTP + 10 L-Tyrosyl-tRNA(Tyr) + 45 L-Alanyl-tRNA(Ala) + 11 L-Arginyl-tRNA(Arg) + 24 L-Asparaginyl-tRNA(Asn) + 7 L-Cysteinyl-tRNA(Cys) + 12 L-Glutaminyl-tRNA(Gln) + 37 Glycyl-tRNA(Gly) + 3 L-Histidyl-tRNA(His) + 28 L-Isoleucyl-tRNA(Ile) + 35 L-Leucyl-tRNA(Leu) + 29 L-Lysine-tRNA (Lys) + 10 L-Methionyl-tRNA (Met) + 15 L-Phenylalanyl-tRNA(Phe) + 13 L-Prolyl-tRNA(Pro) + 38 L-Seryl-tRNA(Ser) + 29 L-Threonyl-tRNA(Thr) + 3 L-Tryptophanyl-tRNA(Trp) + 32 L-Valyl-tRNA(Val) + 27 L-Aspartyl-tRNA(Asp) + 21 L-Glutamyl-tRNA(Glu) -> 1718 H+ + 1718 Phosphate + 859 ADP + 859 GDP + 10 tRNA(Tyr) + 45 tRNA(Ala) + 11 tRNA(Arg) + 24 tRNA(Asn) + 7 tRNA(Cys) + 12 tRNA(Gln) + 37 tRNA(Gly) + 3 tRNA(His) + 28 tRNA(Ile) + 35 tRNA(Leu) + 29 tRNA(Lys) + 10 tRNA(Met) + 15 tRNA(Phe) + 13 tRNA(Pro) + 38 tRNA(Ser) + 29 tRNA(Thr) + 3 tRNA(Trp) + 32 tRNA(Val) + 27 tRNA(Asp) + 21 tRNA (Glu) + PAS_chr3_0176_peptide  (cytoplasm)

15762. r_PAS_chr3_0177_peptide_translation
   1178 H2O + 589 ATP + 589 GTP + 8 L-Tyrosyl-tRNA(Tyr) + 33 L-Alanyl-tRNA(Ala) + 11 L-Arginyl-tRNA(Arg) + 7 L-Asparaginyl-tRNA(Asn) + 2 L-Cysteinyl-tRNA(Cys) + 8 L-Glutaminyl-tRNA(Gln) + 31 Glycyl-tRNA(Gly) + L-Histidyl-tRNA(His) + 14 L-Isoleucyl-tRNA(Ile) + 31 L-Leucyl-tRNA(Leu) + 24 L-Lysine-tRNA (Lys) + 8 L-Methionyl-tRNA (Met) + 15 L-Phenylalanyl-tRNA(Phe) + 13 L-Prolyl-tRNA(Pro) + 20 L-Seryl-tRNA(Ser) + 21 L-Threonyl-tRNA(Thr) + L-Tryptophanyl-tRNA(Trp) + 27 L-Valyl-tRNA(Val) + 11 L-Aspartyl-tRNA(Asp) + 8 L-Glutamyl-tRNA(Glu) -> 1178 H+ + 1178 Phosphate + 589 ADP + 589 GDP + 8 tRNA(Tyr) + 33 tRNA(Ala) + 11 tRNA(Arg) + 7 tRNA(Asn) + 2 tRNA(Cys) + 8 tRNA(Gln) + 31 tRNA(Gly) + tRNA(His) + 14 tRNA(Ile) + 31 tRNA(Leu) + 24 tRNA(Lys) + 8 tRNA(Met) + 15 tRNA(Phe) + 13 tRNA(Pro) + 20 tRNA(Ser) + 21 tRNA(Thr) + tRNA(Trp) + 27 tRNA(Val) + 11 tRNA(Asp) + 8 tRNA (Glu) + PAS_chr3_0177_peptide  (cytoplasm)

15763. r_PAS_chr3_0181_peptide_translation
   2530 H2O + 1265 ATP + 1265 GTP + 15 L-Tyrosyl-tRNA(Tyr) + 50 L-Alanyl-tRNA(Ala) + 35 L-Arginyl-tRNA(Arg) + 24 L-Asparaginyl-tRNA(Asn) + 9 L-Cysteinyl-tRNA(Cys) + 14 L-Glutaminyl-tRNA(Gln) + 44 Glycyl-tRNA(Gly) + 14 L-Histidyl-tRNA(His) + 39 L-Isoleucyl-tRNA(Ile) + 56 L-Leucyl-tRNA(Leu) + 35 L-Lysine-tRNA (Lys) + 17 L-Methionyl-tRNA (Met) + 28 L-Phenylalanyl-tRNA(Phe) + 38 L-Prolyl-tRNA(Pro) + 47 L-Seryl-tRNA(Ser) + 35 L-Threonyl-tRNA(Thr) + 4 L-Tryptophanyl-tRNA(Trp) + 52 L-Valyl-tRNA(Val) + 36 L-Aspartyl-tRNA(Asp) + 40 L-Glutamyl-tRNA(Glu) -> 2530 H+ + 2530 Phosphate + 1265 ADP + 1265 GDP + 15 tRNA(Tyr) + 50 tRNA(Ala) + 35 tRNA(Arg) + 24 tRNA(Asn) + 9 tRNA(Cys) + 14 tRNA(Gln) + 44 tRNA(Gly) + 14 tRNA(His) + 39 tRNA(Ile) + 56 tRNA(Leu) + 35 tRNA(Lys) + 17 tRNA(Met) + 28 tRNA(Phe) + 38 tRNA(Pro) + 47 tRNA(Ser) + 35 tRNA(Thr) + 4 tRNA(Trp) + 52 tRNA(Val) + 36 tRNA(Asp) + 40 tRNA (Glu) + PAS_chr3_0181_peptide  (cytoplasm)

15764. r_PAS_chr3_0184_peptide_translation
   1974 H2O + 987 ATP + 987 GTP + 29 L-Tyrosyl-tRNA(Tyr) + 24 L-Alanyl-tRNA(Ala) + 14 L-Arginyl-tRNA(Arg) + 31 L-Asparaginyl-tRNA(Asn) + 6 L-Cysteinyl-tRNA(Cys) + 28 L-Glutaminyl-tRNA(Gln) + 29 Glycyl-tRNA(Gly) + 13 L-Histidyl-tRNA(His) + 26 L-Isoleucyl-tRNA(Ile) + 38 L-Leucyl-tRNA(Leu) + 42 L-Lysine-tRNA (Lys) + 11 L-Methionyl-tRNA (Met) + 21 L-Phenylalanyl-tRNA(Phe) + 23 L-Prolyl-tRNA(Pro) + 39 L-Seryl-tRNA(Ser) + 24 L-Threonyl-tRNA(Thr) + 3 L-Tryptophanyl-tRNA(Trp) + 38 L-Valyl-tRNA(Val) + 26 L-Aspartyl-tRNA(Asp) + 28 L-Glutamyl-tRNA(Glu) -> 1974 H+ + 1974 Phosphate + 987 ADP + 987 GDP + 29 tRNA(Tyr) + 24 tRNA(Ala) + 14 tRNA(Arg) + 31 tRNA(Asn) + 6 tRNA(Cys) + 28 tRNA(Gln) + 29 tRNA(Gly) + 13 tRNA(His) + 26 tRNA(Ile) + 38 tRNA(Leu) + 42 tRNA(Lys) + 11 tRNA(Met) + 21 tRNA(Phe) + 23 tRNA(Pro) + 39 tRNA(Ser) + 24 tRNA(Thr) + 3 tRNA(Trp) + 38 tRNA(Val) + 26 tRNA(Asp) + 28 tRNA (Glu) + PAS_chr3_0184_peptide  (cytoplasm)

15765. r_PAS_chr3_0188_peptide_translation
   2246 H2O + 1123 ATP + 1123 GTP + 12 L-Tyrosyl-tRNA(Tyr) + 45 L-Alanyl-tRNA(Ala) + 18 L-Arginyl-tRNA(Arg) + 25 L-Asparaginyl-tRNA(Asn) + 3 L-Cysteinyl-tRNA(Cys) + 22 L-Glutaminyl-tRNA(Gln) + 42 Glycyl-tRNA(Gly) + 12 L-Histidyl-tRNA(His) + 43 L-Isoleucyl-tRNA(Ile) + 53 L-Leucyl-tRNA(Leu) + 35 L-Lysine-tRNA (Lys) + 11 L-Methionyl-tRNA (Met) + 28 L-Phenylalanyl-tRNA(Phe) + 24 L-Prolyl-tRNA(Pro) + 40 L-Seryl-tRNA(Ser) + 32 L-Threonyl-tRNA(Thr) + 6 L-Tryptophanyl-tRNA(Trp) + 46 L-Valyl-tRNA(Val) + 30 L-Aspartyl-tRNA(Asp) + 34 L-Glutamyl-tRNA(Glu) -> 2246 H+ + 2246 Phosphate + 1123 ADP + 1123 GDP + 12 tRNA(Tyr) + 45 tRNA(Ala) + 18 tRNA(Arg) + 25 tRNA(Asn) + 3 tRNA(Cys) + 22 tRNA(Gln) + 42 tRNA(Gly) + 12 tRNA(His) + 43 tRNA(Ile) + 53 tRNA(Leu) + 35 tRNA(Lys) + 11 tRNA(Met) + 28 tRNA(Phe) + 24 tRNA(Pro) + 40 tRNA(Ser) + 32 tRNA(Thr) + 6 tRNA(Trp) + 46 tRNA(Val) + 30 tRNA(Asp) + 34 tRNA (Glu) + PAS_chr3_0188_peptide  (cytoplasm)

15766. r_PAS_chr3_0198_peptide_translation
   1162 H2O + 581 ATP + 581 GTP + 10 L-Tyrosyl-tRNA(Tyr) + 19 L-Alanyl-tRNA(Ala) + 14 L-Arginyl-tRNA(Arg) + 6 L-Asparaginyl-tRNA(Asn) + 7 L-Cysteinyl-tRNA(Cys) + 7 L-Glutaminyl-tRNA(Gln) + 20 Glycyl-tRNA(Gly) + 6 L-Histidyl-tRNA(His) + 27 L-Isoleucyl-tRNA(Ile) + 26 L-Leucyl-tRNA(Leu) + 8 L-Lysine-tRNA (Lys) + 7 L-Methionyl-tRNA (Met) + 21 L-Phenylalanyl-tRNA(Phe) + 14 L-Prolyl-tRNA(Pro) + 24 L-Seryl-tRNA(Ser) + 18 L-Threonyl-tRNA(Thr) + 8 L-Tryptophanyl-tRNA(Trp) + 19 L-Valyl-tRNA(Val) + 13 L-Aspartyl-tRNA(Asp) + 16 L-Glutamyl-tRNA(Glu) -> 1162 H+ + 1162 Phosphate + 581 ADP + 581 GDP + 10 tRNA(Tyr) + 19 tRNA(Ala) + 14 tRNA(Arg) + 6 tRNA(Asn) + 7 tRNA(Cys) + 7 tRNA(Gln) + 20 tRNA(Gly) + 6 tRNA(His) + 27 tRNA(Ile) + 26 tRNA(Leu) + 8 tRNA(Lys) + 7 tRNA(Met) + 21 tRNA(Phe) + 14 tRNA(Pro) + 24 tRNA(Ser) + 18 tRNA(Thr) + 8 tRNA(Trp) + 19 tRNA(Val) + 13 tRNA(Asp) + 16 tRNA (Glu) + PAS_chr3_0198_peptide  (cytoplasm)

15767. r_PAS_chr3_0199_peptide_translation
   2122 H2O + 1061 ATP + 1061 GTP + 27 L-Tyrosyl-tRNA(Tyr) + 28 L-Alanyl-tRNA(Ala) + 25 L-Arginyl-tRNA(Arg) + 29 L-Asparaginyl-tRNA(Asn) + 7 L-Cysteinyl-tRNA(Cys) + 20 L-Glutaminyl-tRNA(Gln) + 26 Glycyl-tRNA(Gly) + 11 L-Histidyl-tRNA(His) + 39 L-Isoleucyl-tRNA(Ile) + 52 L-Leucyl-tRNA(Leu) + 36 L-Lysine-tRNA (Lys) + 10 L-Methionyl-tRNA (Met) + 23 L-Phenylalanyl-tRNA(Phe) + 20 L-Prolyl-tRNA(Pro) + 45 L-Seryl-tRNA(Ser) + 34 L-Threonyl-tRNA(Thr) + 6 L-Tryptophanyl-tRNA(Trp) + 27 L-Valyl-tRNA(Val) + 35 L-Aspartyl-tRNA(Asp) + 30 L-Glutamyl-tRNA(Glu) -> 2122 H+ + 2122 Phosphate + 1061 ADP + 1061 GDP + 27 tRNA(Tyr) + 28 tRNA(Ala) + 25 tRNA(Arg) + 29 tRNA(Asn) + 7 tRNA(Cys) + 20 tRNA(Gln) + 26 tRNA(Gly) + 11 tRNA(His) + 39 tRNA(Ile) + 52 tRNA(Leu) + 36 tRNA(Lys) + 10 tRNA(Met) + 23 tRNA(Phe) + 20 tRNA(Pro) + 45 tRNA(Ser) + 34 tRNA(Thr) + 6 tRNA(Trp) + 27 tRNA(Val) + 35 tRNA(Asp) + 30 tRNA (Glu) + PAS_chr3_0199_peptide  (cytoplasm)

15768. r_PAS_chr3_0215_peptide_translation
   1526 H2O + 763 ATP + 763 GTP + 30 L-Tyrosyl-tRNA(Tyr) + 13 L-Alanyl-tRNA(Ala) + 22 L-Arginyl-tRNA(Arg) + 22 L-Asparaginyl-tRNA(Asn) + 8 L-Cysteinyl-tRNA(Cys) + 9 L-Glutaminyl-tRNA(Gln) + 17 Glycyl-tRNA(Gly) + 12 L-Histidyl-tRNA(His) + 19 L-Isoleucyl-tRNA(Ile) + 25 L-Leucyl-tRNA(Leu) + 24 L-Lysine-tRNA (Lys) + 9 L-Methionyl-tRNA (Met) + 29 L-Phenylalanyl-tRNA(Phe) + 15 L-Prolyl-tRNA(Pro) + 27 L-Seryl-tRNA(Ser) + 19 L-Threonyl-tRNA(Thr) + 9 L-Tryptophanyl-tRNA(Trp) + 20 L-Valyl-tRNA(Val) + 26 L-Aspartyl-tRNA(Asp) + 26 L-Glutamyl-tRNA(Glu) -> 1526 H+ + 1526 Phosphate + 763 ADP + 763 GDP + 30 tRNA(Tyr) + 13 tRNA(Ala) + 22 tRNA(Arg) + 22 tRNA(Asn) + 8 tRNA(Cys) + 9 tRNA(Gln) + 17 tRNA(Gly) + 12 tRNA(His) + 19 tRNA(Ile) + 25 tRNA(Leu) + 24 tRNA(Lys) + 9 tRNA(Met) + 29 tRNA(Phe) + 15 tRNA(Pro) + 27 tRNA(Ser) + 19 tRNA(Thr) + 9 tRNA(Trp) + 20 tRNA(Val) + 26 tRNA(Asp) + 26 tRNA (Glu) + PAS_chr3_0215_peptide  (cytoplasm)

15769. r_PAS_chr3_0216_peptide_translation
   1666 H2O + 833 ATP + 833 GTP + 16 L-Tyrosyl-tRNA(Tyr) + 34 L-Alanyl-tRNA(Ala) + 21 L-Arginyl-tRNA(Arg) + 17 L-Asparaginyl-tRNA(Asn) + 5 L-Cysteinyl-tRNA(Cys) + 11 L-Glutaminyl-tRNA(Gln) + 31 Glycyl-tRNA(Gly) + 5 L-Histidyl-tRNA(His) + 24 L-Isoleucyl-tRNA(Ile) + 33 L-Leucyl-tRNA(Leu) + 28 L-Lysine-tRNA (Lys) + 6 L-Methionyl-tRNA (Met) + 22 L-Phenylalanyl-tRNA(Phe) + 20 L-Prolyl-tRNA(Pro) + 16 L-Seryl-tRNA(Ser) + 28 L-Threonyl-tRNA(Thr) + 4 L-Tryptophanyl-tRNA(Trp) + 34 L-Valyl-tRNA(Val) + 22 L-Aspartyl-tRNA(Asp) + 39 L-Glutamyl-tRNA(Glu) -> 1666 H+ + 1666 Phosphate + 833 ADP + 833 GDP + 16 tRNA(Tyr) + 34 tRNA(Ala) + 21 tRNA(Arg) + 17 tRNA(Asn) + 5 tRNA(Cys) + 11 tRNA(Gln) + 31 tRNA(Gly) + 5 tRNA(His) + 24 tRNA(Ile) + 33 tRNA(Leu) + 28 tRNA(Lys) + 6 tRNA(Met) + 22 tRNA(Phe) + 20 tRNA(Pro) + 16 tRNA(Ser) + 28 tRNA(Thr) + 4 tRNA(Trp) + 34 tRNA(Val) + 22 tRNA(Asp) + 39 tRNA (Glu) + PAS_chr3_0216_peptide  (cytoplasm)

15770. r_PAS_chr3_0218_peptide_translation
   1846 H2O + 923 ATP + 923 GTP + 22 L-Tyrosyl-tRNA(Tyr) + 15 L-Alanyl-tRNA(Ala) + 28 L-Arginyl-tRNA(Arg) + 21 L-Asparaginyl-tRNA(Asn) + 5 L-Cysteinyl-tRNA(Cys) + 14 L-Glutaminyl-tRNA(Gln) + 27 Glycyl-tRNA(Gly) + 17 L-Histidyl-tRNA(His) + 37 L-Isoleucyl-tRNA(Ile) + 49 L-Leucyl-tRNA(Leu) + 31 L-Lysine-tRNA (Lys) + 6 L-Methionyl-tRNA (Met) + 26 L-Phenylalanyl-tRNA(Phe) + 27 L-Prolyl-tRNA(Pro) + 31 L-Seryl-tRNA(Ser) + 26 L-Threonyl-tRNA(Thr) + 5 L-Tryptophanyl-tRNA(Trp) + 34 L-Valyl-tRNA(Val) + 17 L-Aspartyl-tRNA(Asp) + 23 L-Glutamyl-tRNA(Glu) -> 1846 H+ + 1846 Phosphate + 923 ADP + 923 GDP + 22 tRNA(Tyr) + 15 tRNA(Ala) + 28 tRNA(Arg) + 21 tRNA(Asn) + 5 tRNA(Cys) + 14 tRNA(Gln) + 27 tRNA(Gly) + 17 tRNA(His) + 37 tRNA(Ile) + 49 tRNA(Leu) + 31 tRNA(Lys) + 6 tRNA(Met) + 26 tRNA(Phe) + 27 tRNA(Pro) + 31 tRNA(Ser) + 26 tRNA(Thr) + 5 tRNA(Trp) + 34 tRNA(Val) + 17 tRNA(Asp) + 23 tRNA (Glu) + PAS_chr3_0218_peptide  (cytoplasm)

15771. r_PAS_chr3_0222_peptide_translation
   922 H2O + 461 ATP + 461 GTP + 16 L-Tyrosyl-tRNA(Tyr) + 17 L-Alanyl-tRNA(Ala) + 8 L-Arginyl-tRNA(Arg) + 10 L-Asparaginyl-tRNA(Asn) + L-Cysteinyl-tRNA(Cys) + 8 L-Glutaminyl-tRNA(Gln) + 10 Glycyl-tRNA(Gly) + 3 L-Histidyl-tRNA(His) + 12 L-Isoleucyl-tRNA(Ile) + 25 L-Leucyl-tRNA(Leu) + 10 L-Lysine-tRNA (Lys) + 5 L-Methionyl-tRNA (Met) + 14 L-Phenylalanyl-tRNA(Phe) + 14 L-Prolyl-tRNA(Pro) + 18 L-Seryl-tRNA(Ser) + 18 L-Threonyl-tRNA(Thr) + 7 L-Tryptophanyl-tRNA(Trp) + 24 L-Valyl-tRNA(Val) + 2 L-Aspartyl-tRNA(Asp) + 8 L-Glutamyl-tRNA(Glu) -> 922 H+ + 922 Phosphate + 461 ADP + 461 GDP + 16 tRNA(Tyr) + 17 tRNA(Ala) + 8 tRNA(Arg) + 10 tRNA(Asn) + tRNA(Cys) + 8 tRNA(Gln) + 10 tRNA(Gly) + 3 tRNA(His) + 12 tRNA(Ile) + 25 tRNA(Leu) + 10 tRNA(Lys) + 5 tRNA(Met) + 14 tRNA(Phe) + 14 tRNA(Pro) + 18 tRNA(Ser) + 18 tRNA(Thr) + 7 tRNA(Trp) + 24 tRNA(Val) + 2 tRNA(Asp) + 8 tRNA (Glu) + PAS_chr3_0222_peptide  (cytoplasm)

15772. r_PAS_chr3_0225_peptide_translation
   1966 H2O + 983 ATP + 983 GTP + 11 L-Tyrosyl-tRNA(Tyr) + 36 L-Alanyl-tRNA(Ala) + 17 L-Arginyl-tRNA(Arg) + 25 L-Asparaginyl-tRNA(Asn) + 4 L-Cysteinyl-tRNA(Cys) + 18 L-Glutaminyl-tRNA(Gln) + 45 Glycyl-tRNA(Gly) + 13 L-Histidyl-tRNA(His) + 32 L-Isoleucyl-tRNA(Ile) + 60 L-Leucyl-tRNA(Leu) + 27 L-Lysine-tRNA (Lys) + 6 L-Methionyl-tRNA (Met) + 19 L-Phenylalanyl-tRNA(Phe) + 17 L-Prolyl-tRNA(Pro) + 46 L-Seryl-tRNA(Ser) + 21 L-Threonyl-tRNA(Thr) + L-Tryptophanyl-tRNA(Trp) + 37 L-Valyl-tRNA(Val) + 27 L-Aspartyl-tRNA(Asp) + 29 L-Glutamyl-tRNA(Glu) -> 1966 H+ + 1966 Phosphate + 983 ADP + 983 GDP + 11 tRNA(Tyr) + 36 tRNA(Ala) + 17 tRNA(Arg) + 25 tRNA(Asn) + 4 tRNA(Cys) + 18 tRNA(Gln) + 45 tRNA(Gly) + 13 tRNA(His) + 32 tRNA(Ile) + 60 tRNA(Leu) + 27 tRNA(Lys) + 6 tRNA(Met) + 19 tRNA(Phe) + 17 tRNA(Pro) + 46 tRNA(Ser) + 21 tRNA(Thr) + tRNA(Trp) + 37 tRNA(Val) + 27 tRNA(Asp) + 29 tRNA (Glu) + PAS_chr3_0225_peptide  (cytoplasm)

15773. r_PAS_chr3_0226_peptide_translation
   2046 H2O + 1023 ATP + 1023 GTP + 13 L-Tyrosyl-tRNA(Tyr) + 26 L-Alanyl-tRNA(Ala) + 22 L-Arginyl-tRNA(Arg) + 19 L-Asparaginyl-tRNA(Asn) + 6 L-Cysteinyl-tRNA(Cys) + 7 L-Glutaminyl-tRNA(Gln) + 32 Glycyl-tRNA(Gly) + 6 L-Histidyl-tRNA(His) + 46 L-Isoleucyl-tRNA(Ile) + 71 L-Leucyl-tRNA(Leu) + 19 L-Lysine-tRNA (Lys) + 10 L-Methionyl-tRNA (Met) + 35 L-Phenylalanyl-tRNA(Phe) + 21 L-Prolyl-tRNA(Pro) + 58 L-Seryl-tRNA(Ser) + 36 L-Threonyl-tRNA(Thr) + 4 L-Tryptophanyl-tRNA(Trp) + 40 L-Valyl-tRNA(Val) + 19 L-Aspartyl-tRNA(Asp) + 21 L-Glutamyl-tRNA(Glu) -> 2046 H+ + 2046 Phosphate + 1023 ADP + 1023 GDP + 13 tRNA(Tyr) + 26 tRNA(Ala) + 22 tRNA(Arg) + 19 tRNA(Asn) + 6 tRNA(Cys) + 7 tRNA(Gln) + 32 tRNA(Gly) + 6 tRNA(His) + 46 tRNA(Ile) + 71 tRNA(Leu) + 19 tRNA(Lys) + 10 tRNA(Met) + 35 tRNA(Phe) + 21 tRNA(Pro) + 58 tRNA(Ser) + 36 tRNA(Thr) + 4 tRNA(Trp) + 40 tRNA(Val) + 19 tRNA(Asp) + 21 tRNA (Glu) + PAS_chr3_0226_peptide  (cytoplasm)

15774. r_PAS_chr3_0230_peptide_translation
   2634 H2O + 1317 ATP + 1317 GTP + 11 L-Tyrosyl-tRNA(Tyr) + 63 L-Alanyl-tRNA(Ala) + 28 L-Arginyl-tRNA(Arg) + 30 L-Asparaginyl-tRNA(Asn) + 3 L-Cysteinyl-tRNA(Cys) + 20 L-Glutaminyl-tRNA(Gln) + 62 Glycyl-tRNA(Gly) + 7 L-Histidyl-tRNA(His) + 43 L-Isoleucyl-tRNA(Ile) + 45 L-Leucyl-tRNA(Leu) + 52 L-Lysine-tRNA (Lys) + 9 L-Methionyl-tRNA (Met) + 31 L-Phenylalanyl-tRNA(Phe) + 28 L-Prolyl-tRNA(Pro) + 45 L-Seryl-tRNA(Ser) + 42 L-Threonyl-tRNA(Thr) + L-Tryptophanyl-tRNA(Trp) + 38 L-Valyl-tRNA(Val) + 48 L-Aspartyl-tRNA(Asp) + 52 L-Glutamyl-tRNA(Glu) -> 2634 H+ + 2634 Phosphate + 1317 ADP + 1317 GDP + 11 tRNA(Tyr) + 63 tRNA(Ala) + 28 tRNA(Arg) + 30 tRNA(Asn) + 3 tRNA(Cys) + 20 tRNA(Gln) + 62 tRNA(Gly) + 7 tRNA(His) + 43 tRNA(Ile) + 45 tRNA(Leu) + 52 tRNA(Lys) + 9 tRNA(Met) + 31 tRNA(Phe) + 28 tRNA(Pro) + 45 tRNA(Ser) + 42 tRNA(Thr) + tRNA(Trp) + 38 tRNA(Val) + 48 tRNA(Asp) + 52 tRNA (Glu) + PAS_chr3_0230_peptide  (cytoplasm)

15775. r_PAS_chr3_0236_peptide_translation
   1326 H2O + 663 ATP + 663 GTP + 24 L-Tyrosyl-tRNA(Tyr) + 24 L-Alanyl-tRNA(Ala) + 12 L-Arginyl-tRNA(Arg) + 9 L-Asparaginyl-tRNA(Asn) + 3 L-Cysteinyl-tRNA(Cys) + 11 L-Glutaminyl-tRNA(Gln) + 21 Glycyl-tRNA(Gly) + 10 L-Histidyl-tRNA(His) + 25 L-Isoleucyl-tRNA(Ile) + 42 L-Leucyl-tRNA(Leu) + 16 L-Lysine-tRNA (Lys) + 5 L-Methionyl-tRNA (Met) + 26 L-Phenylalanyl-tRNA(Phe) + 12 L-Prolyl-tRNA(Pro) + 16 L-Seryl-tRNA(Ser) + 26 L-Threonyl-tRNA(Thr) + 8 L-Tryptophanyl-tRNA(Trp) + 23 L-Valyl-tRNA(Val) + 8 L-Aspartyl-tRNA(Asp) + 10 L-Glutamyl-tRNA(Glu) -> 1326 H+ + 1326 Phosphate + 663 ADP + 663 GDP + 24 tRNA(Tyr) + 24 tRNA(Ala) + 12 tRNA(Arg) + 9 tRNA(Asn) + 3 tRNA(Cys) + 11 tRNA(Gln) + 21 tRNA(Gly) + 10 tRNA(His) + 25 tRNA(Ile) + 42 tRNA(Leu) + 16 tRNA(Lys) + 5 tRNA(Met) + 26 tRNA(Phe) + 12 tRNA(Pro) + 16 tRNA(Ser) + 26 tRNA(Thr) + 8 tRNA(Trp) + 23 tRNA(Val) + 8 tRNA(Asp) + 10 tRNA (Glu) + PAS_chr3_0236_peptide  (cytoplasm)

15776. r_PAS_chr3_0244_peptide_translation
   478 H2O + 239 ATP + 239 GTP + 2 L-Tyrosyl-tRNA(Tyr) + 8 L-Alanyl-tRNA(Ala) + 7 L-Arginyl-tRNA(Arg) + 9 L-Asparaginyl-tRNA(Asn) + 2 L-Cysteinyl-tRNA(Cys) + 2 L-Glutaminyl-tRNA(Gln) + Glycyl-tRNA(Gly) + 3 L-Histidyl-tRNA(His) + 8 L-Isoleucyl-tRNA(Ile) + 14 L-Leucyl-tRNA(Leu) + 9 L-Lysine-tRNA (Lys) + 3 L-Methionyl-tRNA (Met) + 8 L-Phenylalanyl-tRNA(Phe) + 8 L-Prolyl-tRNA(Pro) + 3 L-Seryl-tRNA(Ser) + 6 L-Threonyl-tRNA(Thr) + L-Tryptophanyl-tRNA(Trp) + 6 L-Valyl-tRNA(Val) + 8 L-Aspartyl-tRNA(Asp) + 11 L-Glutamyl-tRNA(Glu) -> 478 H+ + 478 Phosphate + 239 ADP + 239 GDP + 2 tRNA(Tyr) + 8 tRNA(Ala) + 7 tRNA(Arg) + 9 tRNA(Asn) + 2 tRNA(Cys) + 2 tRNA(Gln) + tRNA(Gly) + 3 tRNA(His) + 8 tRNA(Ile) + 14 tRNA(Leu) + 9 tRNA(Lys) + 3 tRNA(Met) + 8 tRNA(Phe) + 8 tRNA(Pro) + 3 tRNA(Ser) + 6 tRNA(Thr) + tRNA(Trp) + 6 tRNA(Val) + 8 tRNA(Asp) + 11 tRNA (Glu) + PAS_chr3_0244_peptide  (cytoplasm)

15777. r_PAS_chr3_0252_peptide_translation
   1830 H2O + 915 ATP + 915 GTP + 22 L-Tyrosyl-tRNA(Tyr) + 18 L-Alanyl-tRNA(Ala) + 20 L-Arginyl-tRNA(Arg) + 27 L-Asparaginyl-tRNA(Asn) + 4 L-Cysteinyl-tRNA(Cys) + 12 L-Glutaminyl-tRNA(Gln) + 35 Glycyl-tRNA(Gly) + 16 L-Histidyl-tRNA(His) + 30 L-Isoleucyl-tRNA(Ile) + 57 L-Leucyl-tRNA(Leu) + 23 L-Lysine-tRNA (Lys) + 11 L-Methionyl-tRNA (Met) + 21 L-Phenylalanyl-tRNA(Phe) + 16 L-Prolyl-tRNA(Pro) + 30 L-Seryl-tRNA(Ser) + 26 L-Threonyl-tRNA(Thr) + 8 L-Tryptophanyl-tRNA(Trp) + 35 L-Valyl-tRNA(Val) + 27 L-Aspartyl-tRNA(Asp) + 19 L-Glutamyl-tRNA(Glu) -> 1830 H+ + 1830 Phosphate + 915 ADP + 915 GDP + 22 tRNA(Tyr) + 18 tRNA(Ala) + 20 tRNA(Arg) + 27 tRNA(Asn) + 4 tRNA(Cys) + 12 tRNA(Gln) + 35 tRNA(Gly) + 16 tRNA(His) + 30 tRNA(Ile) + 57 tRNA(Leu) + 23 tRNA(Lys) + 11 tRNA(Met) + 21 tRNA(Phe) + 16 tRNA(Pro) + 30 tRNA(Ser) + 26 tRNA(Thr) + 8 tRNA(Trp) + 35 tRNA(Val) + 27 tRNA(Asp) + 19 tRNA (Glu) + PAS_chr3_0252_peptide  (cytoplasm)

15778. r_PAS_chr3_0253_peptide_translation
   2098 H2O + 1049 ATP + 1049 GTP + 15 L-Tyrosyl-tRNA(Tyr) + 35 L-Alanyl-tRNA(Ala) + 23 L-Arginyl-tRNA(Arg) + 28 L-Asparaginyl-tRNA(Asn) + 5 L-Cysteinyl-tRNA(Cys) + 17 L-Glutaminyl-tRNA(Gln) + 36 Glycyl-tRNA(Gly) + 16 L-Histidyl-tRNA(His) + 33 L-Isoleucyl-tRNA(Ile) + 46 L-Leucyl-tRNA(Leu) + 33 L-Lysine-tRNA (Lys) + 11 L-Methionyl-tRNA (Met) + 24 L-Phenylalanyl-tRNA(Phe) + 33 L-Prolyl-tRNA(Pro) + 35 L-Seryl-tRNA(Ser) + 27 L-Threonyl-tRNA(Thr) + 5 L-Tryptophanyl-tRNA(Trp) + 36 L-Valyl-tRNA(Val) + 33 L-Aspartyl-tRNA(Asp) + 33 L-Glutamyl-tRNA(Glu) -> 2098 H+ + 2098 Phosphate + 1049 ADP + 1049 GDP + 15 tRNA(Tyr) + 35 tRNA(Ala) + 23 tRNA(Arg) + 28 tRNA(Asn) + 5 tRNA(Cys) + 17 tRNA(Gln) + 36 tRNA(Gly) + 16 tRNA(His) + 33 tRNA(Ile) + 46 tRNA(Leu) + 33 tRNA(Lys) + 11 tRNA(Met) + 24 tRNA(Phe) + 33 tRNA(Pro) + 35 tRNA(Ser) + 27 tRNA(Thr) + 5 tRNA(Trp) + 36 tRNA(Val) + 33 tRNA(Asp) + 33 tRNA (Glu) + PAS_chr3_0253_peptide  (cytoplasm)

15779. r_PAS_chr3_0255_peptide_translation
   1210 H2O + 605 ATP + 605 GTP + 8 L-Tyrosyl-tRNA(Tyr) + 28 L-Alanyl-tRNA(Ala) + 13 L-Arginyl-tRNA(Arg) + 15 L-Asparaginyl-tRNA(Asn) + 2 L-Cysteinyl-tRNA(Cys) + 8 L-Glutaminyl-tRNA(Gln) + 30 Glycyl-tRNA(Gly) + 2 L-Histidyl-tRNA(His) + 19 L-Isoleucyl-tRNA(Ile) + 32 L-Leucyl-tRNA(Leu) + 23 L-Lysine-tRNA (Lys) + 6 L-Methionyl-tRNA (Met) + 23 L-Phenylalanyl-tRNA(Phe) + 14 L-Prolyl-tRNA(Pro) + 22 L-Seryl-tRNA(Ser) + 20 L-Threonyl-tRNA(Thr) + 3 L-Tryptophanyl-tRNA(Trp) + 13 L-Valyl-tRNA(Val) + 10 L-Aspartyl-tRNA(Asp) + 11 L-Glutamyl-tRNA(Glu) -> 1210 H+ + 1210 Phosphate + 605 ADP + 605 GDP + 8 tRNA(Tyr) + 28 tRNA(Ala) + 13 tRNA(Arg) + 15 tRNA(Asn) + 2 tRNA(Cys) + 8 tRNA(Gln) + 30 tRNA(Gly) + 2 tRNA(His) + 19 tRNA(Ile) + 32 tRNA(Leu) + 23 tRNA(Lys) + 6 tRNA(Met) + 23 tRNA(Phe) + 14 tRNA(Pro) + 22 tRNA(Ser) + 20 tRNA(Thr) + 3 tRNA(Trp) + 13 tRNA(Val) + 10 tRNA(Asp) + 11 tRNA (Glu) + PAS_chr3_0255_peptide  (cytoplasm)

15780. r_PAS_chr3_0257_peptide_translation
   1010 H2O + 505 ATP + 505 GTP + 5 L-Tyrosyl-tRNA(Tyr) + 17 L-Alanyl-tRNA(Ala) + 13 L-Arginyl-tRNA(Arg) + 7 L-Asparaginyl-tRNA(Asn) + 4 L-Cysteinyl-tRNA(Cys) + 14 L-Glutaminyl-tRNA(Gln) + 17 Glycyl-tRNA(Gly) + 5 L-Histidyl-tRNA(His) + 16 L-Isoleucyl-tRNA(Ile) + 25 L-Leucyl-tRNA(Leu) + 23 L-Lysine-tRNA (Lys) + 9 L-Methionyl-tRNA (Met) + 4 L-Phenylalanyl-tRNA(Phe) + 17 L-Prolyl-tRNA(Pro) + 12 L-Seryl-tRNA(Ser) + 10 L-Threonyl-tRNA(Thr) + 2 L-Tryptophanyl-tRNA(Trp) + 16 L-Valyl-tRNA(Val) + 17 L-Aspartyl-tRNA(Asp) + 19 L-Glutamyl-tRNA(Glu) -> 1010 H+ + 1010 Phosphate + 505 ADP + 505 GDP + 5 tRNA(Tyr) + 17 tRNA(Ala) + 13 tRNA(Arg) + 7 tRNA(Asn) + 4 tRNA(Cys) + 14 tRNA(Gln) + 17 tRNA(Gly) + 5 tRNA(His) + 16 tRNA(Ile) + 25 tRNA(Leu) + 23 tRNA(Lys) + 9 tRNA(Met) + 4 tRNA(Phe) + 17 tRNA(Pro) + 12 tRNA(Ser) + 10 tRNA(Thr) + 2 tRNA(Trp) + 16 tRNA(Val) + 17 tRNA(Asp) + 19 tRNA (Glu) + PAS_chr3_0257_peptide  (cytoplasm)

15781. r_PAS_chr3_0262_peptide_translation
   814 H2O + 407 ATP + 407 GTP + 6 L-Tyrosyl-tRNA(Tyr) + 10 L-Alanyl-tRNA(Ala) + 13 L-Arginyl-tRNA(Arg) + 10 L-Asparaginyl-tRNA(Asn) + 3 L-Cysteinyl-tRNA(Cys) + 5 L-Glutaminyl-tRNA(Gln) + 13 Glycyl-tRNA(Gly) + 4 L-Histidyl-tRNA(His) + 13 L-Isoleucyl-tRNA(Ile) + 23 L-Leucyl-tRNA(Leu) + 12 L-Lysine-tRNA (Lys) + 6 L-Methionyl-tRNA (Met) + 7 L-Phenylalanyl-tRNA(Phe) + 10 L-Prolyl-tRNA(Pro) + 11 L-Seryl-tRNA(Ser) + 11 L-Threonyl-tRNA(Thr) + 4 L-Tryptophanyl-tRNA(Trp) + 15 L-Valyl-tRNA(Val) + 13 L-Aspartyl-tRNA(Asp) + 14 L-Glutamyl-tRNA(Glu) -> 814 H+ + 814 Phosphate + 407 ADP + 407 GDP + 6 tRNA(Tyr) + 10 tRNA(Ala) + 13 tRNA(Arg) + 10 tRNA(Asn) + 3 tRNA(Cys) + 5 tRNA(Gln) + 13 tRNA(Gly) + 4 tRNA(His) + 13 tRNA(Ile) + 23 tRNA(Leu) + 12 tRNA(Lys) + 6 tRNA(Met) + 7 tRNA(Phe) + 10 tRNA(Pro) + 11 tRNA(Ser) + 11 tRNA(Thr) + 4 tRNA(Trp) + 15 tRNA(Val) + 13 tRNA(Asp) + 14 tRNA (Glu) + PAS_chr3_0262_peptide  (cytoplasm)

15782. r_PAS_chr3_0264_peptide_translation
   1502 H2O + 751 ATP + 751 GTP + 11 L-Tyrosyl-tRNA(Tyr) + 21 L-Alanyl-tRNA(Ala) + 14 L-Arginyl-tRNA(Arg) + 16 L-Asparaginyl-tRNA(Asn) + L-Cysteinyl-tRNA(Cys) + 17 L-Glutaminyl-tRNA(Gln) + 18 Glycyl-tRNA(Gly) + 8 L-Histidyl-tRNA(His) + 25 L-Isoleucyl-tRNA(Ile) + 33 L-Leucyl-tRNA(Leu) + 28 L-Lysine-tRNA (Lys) + 8 L-Methionyl-tRNA (Met) + 21 L-Phenylalanyl-tRNA(Phe) + 23 L-Prolyl-tRNA(Pro) + 39 L-Seryl-tRNA(Ser) + 23 L-Threonyl-tRNA(Thr) + 5 L-Tryptophanyl-tRNA(Trp) + 23 L-Valyl-tRNA(Val) + 24 L-Aspartyl-tRNA(Asp) + 17 L-Glutamyl-tRNA(Glu) -> 1502 H+ + 1502 Phosphate + 751 ADP + 751 GDP + 11 tRNA(Tyr) + 21 tRNA(Ala) + 14 tRNA(Arg) + 16 tRNA(Asn) + tRNA(Cys) + 17 tRNA(Gln) + 18 tRNA(Gly) + 8 tRNA(His) + 25 tRNA(Ile) + 33 tRNA(Leu) + 28 tRNA(Lys) + 8 tRNA(Met) + 21 tRNA(Phe) + 23 tRNA(Pro) + 39 tRNA(Ser) + 23 tRNA(Thr) + 5 tRNA(Trp) + 23 tRNA(Val) + 24 tRNA(Asp) + 17 tRNA (Glu) + PAS_chr3_0264_peptide  (cytoplasm)

15783. r_PAS_chr3_0271_peptide_translation
   2254 H2O + 1127 ATP + 1127 GTP + 30 L-Tyrosyl-tRNA(Tyr) + 31 L-Alanyl-tRNA(Ala) + 22 L-Arginyl-tRNA(Arg) + 24 L-Asparaginyl-tRNA(Asn) + 5 L-Cysteinyl-tRNA(Cys) + 19 L-Glutaminyl-tRNA(Gln) + 30 Glycyl-tRNA(Gly) + 8 L-Histidyl-tRNA(His) + 46 L-Isoleucyl-tRNA(Ile) + 59 L-Leucyl-tRNA(Leu) + 47 L-Lysine-tRNA (Lys) + 12 L-Methionyl-tRNA (Met) + 38 L-Phenylalanyl-tRNA(Phe) + 21 L-Prolyl-tRNA(Pro) + 40 L-Seryl-tRNA(Ser) + 36 L-Threonyl-tRNA(Thr) + 14 L-Tryptophanyl-tRNA(Trp) + 32 L-Valyl-tRNA(Val) + 23 L-Aspartyl-tRNA(Asp) + 26 L-Glutamyl-tRNA(Glu) -> 2254 H+ + 2254 Phosphate + 1127 ADP + 1127 GDP + 30 tRNA(Tyr) + 31 tRNA(Ala) + 22 tRNA(Arg) + 24 tRNA(Asn) + 5 tRNA(Cys) + 19 tRNA(Gln) + 30 tRNA(Gly) + 8 tRNA(His) + 46 tRNA(Ile) + 59 tRNA(Leu) + 47 tRNA(Lys) + 12 tRNA(Met) + 38 tRNA(Phe) + 21 tRNA(Pro) + 40 tRNA(Ser) + 36 tRNA(Thr) + 14 tRNA(Trp) + 32 tRNA(Val) + 23 tRNA(Asp) + 26 tRNA (Glu) + PAS_chr3_0271_peptide  (cytoplasm)

15784. r_PAS_chr3_0277_peptide_translation
   1974 H2O + 987 ATP + 987 GTP + 15 L-Tyrosyl-tRNA(Tyr) + 51 L-Alanyl-tRNA(Ala) + 21 L-Arginyl-tRNA(Arg) + 22 L-Asparaginyl-tRNA(Asn) + 5 L-Cysteinyl-tRNA(Cys) + 15 L-Glutaminyl-tRNA(Gln) + 47 Glycyl-tRNA(Gly) + 12 L-Histidyl-tRNA(His) + 41 L-Isoleucyl-tRNA(Ile) + 43 L-Leucyl-tRNA(Leu) + 32 L-Lysine-tRNA (Lys) + 8 L-Methionyl-tRNA (Met) + 21 L-Phenylalanyl-tRNA(Phe) + 20 L-Prolyl-tRNA(Pro) + 26 L-Seryl-tRNA(Ser) + 17 L-Threonyl-tRNA(Thr) + 9 L-Tryptophanyl-tRNA(Trp) + 27 L-Valyl-tRNA(Val) + 31 L-Aspartyl-tRNA(Asp) + 30 L-Glutamyl-tRNA(Glu) -> 1974 H+ + 1974 Phosphate + 987 ADP + 987 GDP + 15 tRNA(Tyr) + 51 tRNA(Ala) + 21 tRNA(Arg) + 22 tRNA(Asn) + 5 tRNA(Cys) + 15 tRNA(Gln) + 47 tRNA(Gly) + 12 tRNA(His) + 41 tRNA(Ile) + 43 tRNA(Leu) + 32 tRNA(Lys) + 8 tRNA(Met) + 21 tRNA(Phe) + 20 tRNA(Pro) + 26 tRNA(Ser) + 17 tRNA(Thr) + 9 tRNA(Trp) + 27 tRNA(Val) + 31 tRNA(Asp) + 30 tRNA (Glu) + PAS_chr3_0277_peptide  (cytoplasm)

15785. r_PAS_chr3_0281_peptide_translation
   802 H2O + 401 ATP + 401 GTP + 5 L-Tyrosyl-tRNA(Tyr) + 14 L-Alanyl-tRNA(Ala) + 13 L-Arginyl-tRNA(Arg) + 4 L-Asparaginyl-tRNA(Asn) + 2 L-Cysteinyl-tRNA(Cys) + 5 L-Glutaminyl-tRNA(Gln) + 11 Glycyl-tRNA(Gly) + 7 L-Histidyl-tRNA(His) + 13 L-Isoleucyl-tRNA(Ile) + 15 L-Leucyl-tRNA(Leu) + 21 L-Lysine-tRNA (Lys) + 4 L-Methionyl-tRNA (Met) + 6 L-Phenylalanyl-tRNA(Phe) + 5 L-Prolyl-tRNA(Pro) + 16 L-Seryl-tRNA(Ser) + 6 L-Threonyl-tRNA(Thr) + 5 L-Tryptophanyl-tRNA(Trp) + 9 L-Valyl-tRNA(Val) + 16 L-Aspartyl-tRNA(Asp) + 23 L-Glutamyl-tRNA(Glu) -> 802 H+ + 802 Phosphate + 401 ADP + 401 GDP + 5 tRNA(Tyr) + 14 tRNA(Ala) + 13 tRNA(Arg) + 4 tRNA(Asn) + 2 tRNA(Cys) + 5 tRNA(Gln) + 11 tRNA(Gly) + 7 tRNA(His) + 13 tRNA(Ile) + 15 tRNA(Leu) + 21 tRNA(Lys) + 4 tRNA(Met) + 6 tRNA(Phe) + 5 tRNA(Pro) + 16 tRNA(Ser) + 6 tRNA(Thr) + 5 tRNA(Trp) + 9 tRNA(Val) + 16 tRNA(Asp) + 23 tRNA (Glu) + PAS_chr3_0281_peptide  (cytoplasm)

15786. r_PAS_chr3_0282_peptide_translation
   2702 H2O + 1351 ATP + 1351 GTP + 33 L-Tyrosyl-tRNA(Tyr) + 61 L-Alanyl-tRNA(Ala) + 13 L-Arginyl-tRNA(Arg) + 18 L-Asparaginyl-tRNA(Asn) + 12 L-Cysteinyl-tRNA(Cys) + 18 L-Glutaminyl-tRNA(Gln) + 62 Glycyl-tRNA(Gly) + 13 L-Histidyl-tRNA(His) + 52 L-Isoleucyl-tRNA(Ile) + 72 L-Leucyl-tRNA(Leu) + 25 L-Lysine-tRNA (Lys) + 25 L-Methionyl-tRNA (Met) + 40 L-Phenylalanyl-tRNA(Phe) + 20 L-Prolyl-tRNA(Pro) + 57 L-Seryl-tRNA(Ser) + 50 L-Threonyl-tRNA(Thr) + 15 L-Tryptophanyl-tRNA(Trp) + 46 L-Valyl-tRNA(Val) + 19 L-Aspartyl-tRNA(Asp) + 24 L-Glutamyl-tRNA(Glu) -> 2702 H+ + 2702 Phosphate + 1351 ADP + 1351 GDP + 33 tRNA(Tyr) + 61 tRNA(Ala) + 13 tRNA(Arg) + 18 tRNA(Asn) + 12 tRNA(Cys) + 18 tRNA(Gln) + 62 tRNA(Gly) + 13 tRNA(His) + 52 tRNA(Ile) + 72 tRNA(Leu) + 25 tRNA(Lys) + 25 tRNA(Met) + 40 tRNA(Phe) + 20 tRNA(Pro) + 57 tRNA(Ser) + 50 tRNA(Thr) + 15 tRNA(Trp) + 46 tRNA(Val) + 19 tRNA(Asp) + 24 tRNA (Glu) + PAS_chr3_0282_peptide  (cytoplasm)

15787. r_PAS_chr3_0283_peptide_translation
   2242 H2O + 1121 ATP + 1121 GTP + 22 L-Tyrosyl-tRNA(Tyr) + 34 L-Alanyl-tRNA(Ala) + 20 L-Arginyl-tRNA(Arg) + 30 L-Asparaginyl-tRNA(Asn) + 13 L-Cysteinyl-tRNA(Cys) + 15 L-Glutaminyl-tRNA(Gln) + 35 Glycyl-tRNA(Gly) + 6 L-Histidyl-tRNA(His) + 35 L-Isoleucyl-tRNA(Ile) + 47 L-Leucyl-tRNA(Leu) + 36 L-Lysine-tRNA (Lys) + 11 L-Methionyl-tRNA (Met) + 15 L-Phenylalanyl-tRNA(Phe) + 34 L-Prolyl-tRNA(Pro) + 50 L-Seryl-tRNA(Ser) + 23 L-Threonyl-tRNA(Thr) + 13 L-Tryptophanyl-tRNA(Trp) + 47 L-Valyl-tRNA(Val) + 34 L-Aspartyl-tRNA(Asp) + 40 L-Glutamyl-tRNA(Glu) -> 2242 H+ + 2242 Phosphate + 1121 ADP + 1121 GDP + 22 tRNA(Tyr) + 34 tRNA(Ala) + 20 tRNA(Arg) + 30 tRNA(Asn) + 13 tRNA(Cys) + 15 tRNA(Gln) + 35 tRNA(Gly) + 6 tRNA(His) + 35 tRNA(Ile) + 47 tRNA(Leu) + 36 tRNA(Lys) + 11 tRNA(Met) + 15 tRNA(Phe) + 34 tRNA(Pro) + 50 tRNA(Ser) + 23 tRNA(Thr) + 13 tRNA(Trp) + 47 tRNA(Val) + 34 tRNA(Asp) + 40 tRNA (Glu) + PAS_chr3_0283_peptide  (cytoplasm)

15788. r_PAS_chr3_0285_peptide_translation
   3226 H2O + 1613 ATP + 1613 GTP + 30 L-Tyrosyl-tRNA(Tyr) + 36 L-Alanyl-tRNA(Ala) + 42 L-Arginyl-tRNA(Arg) + 31 L-Asparaginyl-tRNA(Asn) + 10 L-Cysteinyl-tRNA(Cys) + 27 L-Glutaminyl-tRNA(Gln) + 46 Glycyl-tRNA(Gly) + 19 L-Histidyl-tRNA(His) + 47 L-Isoleucyl-tRNA(Ile) + 64 L-Leucyl-tRNA(Leu) + 73 L-Lysine-tRNA (Lys) + 15 L-Methionyl-tRNA (Met) + 30 L-Phenylalanyl-tRNA(Phe) + 45 L-Prolyl-tRNA(Pro) + 51 L-Seryl-tRNA(Ser) + 56 L-Threonyl-tRNA(Thr) + 9 L-Tryptophanyl-tRNA(Trp) + 56 L-Valyl-tRNA(Val) + 49 L-Aspartyl-tRNA(Asp) + 70 L-Glutamyl-tRNA(Glu) -> 3226 H+ + 3226 Phosphate + 1613 ADP + 1613 GDP + 30 tRNA(Tyr) + 36 tRNA(Ala) + 42 tRNA(Arg) + 31 tRNA(Asn) + 10 tRNA(Cys) + 27 tRNA(Gln) + 46 tRNA(Gly) + 19 tRNA(His) + 47 tRNA(Ile) + 64 tRNA(Leu) + 73 tRNA(Lys) + 15 tRNA(Met) + 30 tRNA(Phe) + 45 tRNA(Pro) + 51 tRNA(Ser) + 56 tRNA(Thr) + 9 tRNA(Trp) + 56 tRNA(Val) + 49 tRNA(Asp) + 70 tRNA (Glu) + PAS_chr3_0285_peptide  (cytoplasm)

15789. r_PAS_chr3_0291_peptide_translation
   1466 H2O + 733 ATP + 733 GTP + 16 L-Tyrosyl-tRNA(Tyr) + 31 L-Alanyl-tRNA(Ala) + 18 L-Arginyl-tRNA(Arg) + 13 L-Asparaginyl-tRNA(Asn) + 6 L-Cysteinyl-tRNA(Cys) + 11 L-Glutaminyl-tRNA(Gln) + 30 Glycyl-tRNA(Gly) + 5 L-Histidyl-tRNA(His) + 23 L-Isoleucyl-tRNA(Ile) + 48 L-Leucyl-tRNA(Leu) + 20 L-Lysine-tRNA (Lys) + 14 L-Methionyl-tRNA (Met) + 17 L-Phenylalanyl-tRNA(Phe) + 17 L-Prolyl-tRNA(Pro) + 23 L-Seryl-tRNA(Ser) + 20 L-Threonyl-tRNA(Thr) + 11 L-Tryptophanyl-tRNA(Trp) + 21 L-Valyl-tRNA(Val) + 16 L-Aspartyl-tRNA(Asp) + 6 L-Glutamyl-tRNA(Glu) -> 1466 H+ + 1466 Phosphate + 733 ADP + 733 GDP + 16 tRNA(Tyr) + 31 tRNA(Ala) + 18 tRNA(Arg) + 13 tRNA(Asn) + 6 tRNA(Cys) + 11 tRNA(Gln) + 30 tRNA(Gly) + 5 tRNA(His) + 23 tRNA(Ile) + 48 tRNA(Leu) + 20 tRNA(Lys) + 14 tRNA(Met) + 17 tRNA(Phe) + 17 tRNA(Pro) + 23 tRNA(Ser) + 20 tRNA(Thr) + 11 tRNA(Trp) + 21 tRNA(Val) + 16 tRNA(Asp) + 6 tRNA (Glu) + PAS_chr3_0291_peptide  (cytoplasm)

15790. r_PAS_chr3_0294_peptide_translation
   1810 H2O + 905 ATP + 905 GTP + 12 L-Tyrosyl-tRNA(Tyr) + 28 L-Alanyl-tRNA(Ala) + 25 L-Arginyl-tRNA(Arg) + 30 L-Asparaginyl-tRNA(Asn) + 7 L-Cysteinyl-tRNA(Cys) + 18 L-Glutaminyl-tRNA(Gln) + 30 Glycyl-tRNA(Gly) + 9 L-Histidyl-tRNA(His) + 37 L-Isoleucyl-tRNA(Ile) + 42 L-Leucyl-tRNA(Leu) + 25 L-Lysine-tRNA (Lys) + 9 L-Methionyl-tRNA (Met) + 11 L-Phenylalanyl-tRNA(Phe) + 18 L-Prolyl-tRNA(Pro) + 22 L-Seryl-tRNA(Ser) + 25 L-Threonyl-tRNA(Thr) + 2 L-Tryptophanyl-tRNA(Trp) + 39 L-Valyl-tRNA(Val) + 27 L-Aspartyl-tRNA(Asp) + 36 L-Glutamyl-tRNA(Glu) -> 1810 H+ + 1810 Phosphate + 905 ADP + 905 GDP + 12 tRNA(Tyr) + 28 tRNA(Ala) + 25 tRNA(Arg) + 30 tRNA(Asn) + 7 tRNA(Cys) + 18 tRNA(Gln) + 30 tRNA(Gly) + 9 tRNA(His) + 37 tRNA(Ile) + 42 tRNA(Leu) + 25 tRNA(Lys) + 9 tRNA(Met) + 11 tRNA(Phe) + 18 tRNA(Pro) + 22 tRNA(Ser) + 25 tRNA(Thr) + 2 tRNA(Trp) + 39 tRNA(Val) + 27 tRNA(Asp) + 36 tRNA (Glu) + PAS_chr3_0294_peptide  (cytoplasm)

15791. r_PAS_chr3_0295_peptide_translation
   3326 H2O + 1663 ATP + 1663 GTP + 21 L-Tyrosyl-tRNA(Tyr) + 41 L-Alanyl-tRNA(Ala) + 28 L-Arginyl-tRNA(Arg) + 40 L-Asparaginyl-tRNA(Asn) + 5 L-Cysteinyl-tRNA(Cys) + 35 L-Glutaminyl-tRNA(Gln) + 63 Glycyl-tRNA(Gly) + 17 L-Histidyl-tRNA(His) + 65 L-Isoleucyl-tRNA(Ile) + 88 L-Leucyl-tRNA(Leu) + 54 L-Lysine-tRNA (Lys) + 14 L-Methionyl-tRNA (Met) + 44 L-Phenylalanyl-tRNA(Phe) + 31 L-Prolyl-tRNA(Pro) + 107 L-Seryl-tRNA(Ser) + 41 L-Threonyl-tRNA(Thr) + 5 L-Tryptophanyl-tRNA(Trp) + 51 L-Valyl-tRNA(Val) + 43 L-Aspartyl-tRNA(Asp) + 38 L-Glutamyl-tRNA(Glu) -> 3326 H+ + 3326 Phosphate + 1663 ADP + 1663 GDP + 21 tRNA(Tyr) + 41 tRNA(Ala) + 28 tRNA(Arg) + 40 tRNA(Asn) + 5 tRNA(Cys) + 35 tRNA(Gln) + 63 tRNA(Gly) + 17 tRNA(His) + 65 tRNA(Ile) + 88 tRNA(Leu) + 54 tRNA(Lys) + 14 tRNA(Met) + 44 tRNA(Phe) + 31 tRNA(Pro) + 107 tRNA(Ser) + 41 tRNA(Thr) + 5 tRNA(Trp) + 51 tRNA(Val) + 43 tRNA(Asp) + 38 tRNA (Glu) + PAS_chr3_0295_peptide  (cytoplasm)

15792. r_PAS_chr3_0305_peptide_translation
   1254 H2O + 627 ATP + 627 GTP + 14 L-Tyrosyl-tRNA(Tyr) + 17 L-Alanyl-tRNA(Ala) + 14 L-Arginyl-tRNA(Arg) + 15 L-Asparaginyl-tRNA(Asn) + 3 L-Cysteinyl-tRNA(Cys) + 8 L-Glutaminyl-tRNA(Gln) + 16 Glycyl-tRNA(Gly) + 10 L-Histidyl-tRNA(His) + 17 L-Isoleucyl-tRNA(Ile) + 42 L-Leucyl-tRNA(Leu) + 25 L-Lysine-tRNA (Lys) + 8 L-Methionyl-tRNA (Met) + 16 L-Phenylalanyl-tRNA(Phe) + 11 L-Prolyl-tRNA(Pro) + 20 L-Seryl-tRNA(Ser) + 15 L-Threonyl-tRNA(Thr) + 6 L-Tryptophanyl-tRNA(Trp) + 25 L-Valyl-tRNA(Val) + 21 L-Aspartyl-tRNA(Asp) + 10 L-Glutamyl-tRNA(Glu) -> 1254 H+ + 1254 Phosphate + 627 ADP + 627 GDP + 14 tRNA(Tyr) + 17 tRNA(Ala) + 14 tRNA(Arg) + 15 tRNA(Asn) + 3 tRNA(Cys) + 8 tRNA(Gln) + 16 tRNA(Gly) + 10 tRNA(His) + 17 tRNA(Ile) + 42 tRNA(Leu) + 25 tRNA(Lys) + 8 tRNA(Met) + 16 tRNA(Phe) + 11 tRNA(Pro) + 20 tRNA(Ser) + 15 tRNA(Thr) + 6 tRNA(Trp) + 25 tRNA(Val) + 21 tRNA(Asp) + 10 tRNA (Glu) + PAS_chr3_0305_peptide  (cytoplasm)

15793. r_PAS_chr3_0306_peptide_translation
   2390 H2O + 1195 ATP + 1195 GTP + 34 L-Tyrosyl-tRNA(Tyr) + 35 L-Alanyl-tRNA(Ala) + 30 L-Arginyl-tRNA(Arg) + 36 L-Asparaginyl-tRNA(Asn) + 17 L-Cysteinyl-tRNA(Cys) + 11 L-Glutaminyl-tRNA(Gln) + 32 Glycyl-tRNA(Gly) + 7 L-Histidyl-tRNA(His) + 37 L-Isoleucyl-tRNA(Ile) + 47 L-Leucyl-tRNA(Leu) + 34 L-Lysine-tRNA (Lys) + 15 L-Methionyl-tRNA (Met) + 31 L-Phenylalanyl-tRNA(Phe) + 30 L-Prolyl-tRNA(Pro) + 49 L-Seryl-tRNA(Ser) + 34 L-Threonyl-tRNA(Thr) + 6 L-Tryptophanyl-tRNA(Trp) + 37 L-Valyl-tRNA(Val) + 37 L-Aspartyl-tRNA(Asp) + 38 L-Glutamyl-tRNA(Glu) -> 2390 H+ + 2390 Phosphate + 1195 ADP + 1195 GDP + 34 tRNA(Tyr) + 35 tRNA(Ala) + 30 tRNA(Arg) + 36 tRNA(Asn) + 17 tRNA(Cys) + 11 tRNA(Gln) + 32 tRNA(Gly) + 7 tRNA(His) + 37 tRNA(Ile) + 47 tRNA(Leu) + 34 tRNA(Lys) + 15 tRNA(Met) + 31 tRNA(Phe) + 30 tRNA(Pro) + 49 tRNA(Ser) + 34 tRNA(Thr) + 6 tRNA(Trp) + 37 tRNA(Val) + 37 tRNA(Asp) + 38 tRNA (Glu) + PAS_chr3_0306_peptide  (cytoplasm)

15794. r_PAS_chr3_0317_peptide_translation
   1774 H2O + 887 ATP + 887 GTP + 19 L-Tyrosyl-tRNA(Tyr) + 22 L-Alanyl-tRNA(Ala) + 20 L-Arginyl-tRNA(Arg) + 17 L-Asparaginyl-tRNA(Asn) + 10 L-Cysteinyl-tRNA(Cys) + 12 L-Glutaminyl-tRNA(Gln) + 20 Glycyl-tRNA(Gly) + 12 L-Histidyl-tRNA(His) + 30 L-Isoleucyl-tRNA(Ile) + 54 L-Leucyl-tRNA(Leu) + 30 L-Lysine-tRNA (Lys) + 10 L-Methionyl-tRNA (Met) + 23 L-Phenylalanyl-tRNA(Phe) + 19 L-Prolyl-tRNA(Pro) + 27 L-Seryl-tRNA(Ser) + 23 L-Threonyl-tRNA(Thr) + 3 L-Tryptophanyl-tRNA(Trp) + 29 L-Valyl-tRNA(Val) + 31 L-Aspartyl-tRNA(Asp) + 32 L-Glutamyl-tRNA(Glu) -> 1774 H+ + 1774 Phosphate + 887 ADP + 887 GDP + 19 tRNA(Tyr) + 22 tRNA(Ala) + 20 tRNA(Arg) + 17 tRNA(Asn) + 10 tRNA(Cys) + 12 tRNA(Gln) + 20 tRNA(Gly) + 12 tRNA(His) + 30 tRNA(Ile) + 54 tRNA(Leu) + 30 tRNA(Lys) + 10 tRNA(Met) + 23 tRNA(Phe) + 19 tRNA(Pro) + 27 tRNA(Ser) + 23 tRNA(Thr) + 3 tRNA(Trp) + 29 tRNA(Val) + 31 tRNA(Asp) + 32 tRNA (Glu) + PAS_chr3_0317_peptide  (cytoplasm)

15795. r_PAS_chr3_0330_peptide_translation
   1106 H2O + 553 ATP + 553 GTP + 13 L-Tyrosyl-tRNA(Tyr) + 12 L-Alanyl-tRNA(Ala) + 13 L-Arginyl-tRNA(Arg) + 17 L-Asparaginyl-tRNA(Asn) + 4 L-Cysteinyl-tRNA(Cys) + 12 L-Glutaminyl-tRNA(Gln) + 19 Glycyl-tRNA(Gly) + 6 L-Histidyl-tRNA(His) + 12 L-Isoleucyl-tRNA(Ile) + 22 L-Leucyl-tRNA(Leu) + 16 L-Lysine-tRNA (Lys) + 4 L-Methionyl-tRNA (Met) + 19 L-Phenylalanyl-tRNA(Phe) + 9 L-Prolyl-tRNA(Pro) + 17 L-Seryl-tRNA(Ser) + 14 L-Threonyl-tRNA(Thr) + 7 L-Tryptophanyl-tRNA(Trp) + 21 L-Valyl-tRNA(Val) + 19 L-Aspartyl-tRNA(Asp) + 20 L-Glutamyl-tRNA(Glu) -> 1106 H+ + 1106 Phosphate + 553 ADP + 553 GDP + 13 tRNA(Tyr) + 12 tRNA(Ala) + 13 tRNA(Arg) + 17 tRNA(Asn) + 4 tRNA(Cys) + 12 tRNA(Gln) + 19 tRNA(Gly) + 6 tRNA(His) + 12 tRNA(Ile) + 22 tRNA(Leu) + 16 tRNA(Lys) + 4 tRNA(Met) + 19 tRNA(Phe) + 9 tRNA(Pro) + 17 tRNA(Ser) + 14 tRNA(Thr) + 7 tRNA(Trp) + 21 tRNA(Val) + 19 tRNA(Asp) + 20 tRNA (Glu) + PAS_chr3_0330_peptide  (cytoplasm)

15796. r_PAS_chr3_0342_peptide_translation
   3038 H2O + 1519 ATP + 1519 GTP + 14 L-Tyrosyl-tRNA(Tyr) + 45 L-Alanyl-tRNA(Ala) + 35 L-Arginyl-tRNA(Arg) + 44 L-Asparaginyl-tRNA(Asn) + 2 L-Cysteinyl-tRNA(Cys) + 29 L-Glutaminyl-tRNA(Gln) + 56 Glycyl-tRNA(Gly) + 15 L-Histidyl-tRNA(His) + 62 L-Isoleucyl-tRNA(Ile) + 74 L-Leucyl-tRNA(Leu) + 52 L-Lysine-tRNA (Lys) + 18 L-Methionyl-tRNA (Met) + 41 L-Phenylalanyl-tRNA(Phe) + 31 L-Prolyl-tRNA(Pro) + 63 L-Seryl-tRNA(Ser) + 33 L-Threonyl-tRNA(Thr) + 3 L-Tryptophanyl-tRNA(Trp) + 51 L-Valyl-tRNA(Val) + 45 L-Aspartyl-tRNA(Asp) + 46 L-Glutamyl-tRNA(Glu) -> 3038 H+ + 3038 Phosphate + 1519 ADP + 1519 GDP + 14 tRNA(Tyr) + 45 tRNA(Ala) + 35 tRNA(Arg) + 44 tRNA(Asn) + 2 tRNA(Cys) + 29 tRNA(Gln) + 56 tRNA(Gly) + 15 tRNA(His) + 62 tRNA(Ile) + 74 tRNA(Leu) + 52 tRNA(Lys) + 18 tRNA(Met) + 41 tRNA(Phe) + 31 tRNA(Pro) + 63 tRNA(Ser) + 33 tRNA(Thr) + 3 tRNA(Trp) + 51 tRNA(Val) + 45 tRNA(Asp) + 46 tRNA (Glu) + PAS_chr3_0342_peptide  (cytoplasm)

15797. r_PAS_chr3_0349_peptide_translation
   1082 H2O + 541 ATP + 541 GTP + 9 L-Tyrosyl-tRNA(Tyr) + 31 L-Alanyl-tRNA(Ala) + 14 L-Arginyl-tRNA(Arg) + 10 L-Asparaginyl-tRNA(Asn) + L-Cysteinyl-tRNA(Cys) + 8 L-Glutaminyl-tRNA(Gln) + 24 Glycyl-tRNA(Gly) + 2 L-Histidyl-tRNA(His) + 23 L-Isoleucyl-tRNA(Ile) + 28 L-Leucyl-tRNA(Leu) + 19 L-Lysine-tRNA (Lys) + 4 L-Methionyl-tRNA (Met) + 7 L-Phenylalanyl-tRNA(Phe) + 8 L-Prolyl-tRNA(Pro) + 17 L-Seryl-tRNA(Ser) + 14 L-Threonyl-tRNA(Thr) + L-Tryptophanyl-tRNA(Trp) + 19 L-Valyl-tRNA(Val) + 11 L-Aspartyl-tRNA(Asp) + 20 L-Glutamyl-tRNA(Glu) -> 1082 H+ + 1082 Phosphate + 541 ADP + 541 GDP + 9 tRNA(Tyr) + 31 tRNA(Ala) + 14 tRNA(Arg) + 10 tRNA(Asn) + tRNA(Cys) + 8 tRNA(Gln) + 24 tRNA(Gly) + 2 tRNA(His) + 23 tRNA(Ile) + 28 tRNA(Leu) + 19 tRNA(Lys) + 4 tRNA(Met) + 7 tRNA(Phe) + 8 tRNA(Pro) + 17 tRNA(Ser) + 14 tRNA(Thr) + tRNA(Trp) + 19 tRNA(Val) + 11 tRNA(Asp) + 20 tRNA (Glu) + PAS_chr3_0349_peptide  (cytoplasm)

15798. r_PAS_chr3_0354_peptide_translation
   2174 H2O + 1087 ATP + 1087 GTP + 25 L-Tyrosyl-tRNA(Tyr) + 28 L-Alanyl-tRNA(Ala) + 29 L-Arginyl-tRNA(Arg) + 29 L-Asparaginyl-tRNA(Asn) + 11 L-Cysteinyl-tRNA(Cys) + 23 L-Glutaminyl-tRNA(Gln) + 23 Glycyl-tRNA(Gly) + 20 L-Histidyl-tRNA(His) + 32 L-Isoleucyl-tRNA(Ile) + 65 L-Leucyl-tRNA(Leu) + 37 L-Lysine-tRNA (Lys) + 12 L-Methionyl-tRNA (Met) + 24 L-Phenylalanyl-tRNA(Phe) + 22 L-Prolyl-tRNA(Pro) + 42 L-Seryl-tRNA(Ser) + 32 L-Threonyl-tRNA(Thr) + 7 L-Tryptophanyl-tRNA(Trp) + 31 L-Valyl-tRNA(Val) + 24 L-Aspartyl-tRNA(Asp) + 27 L-Glutamyl-tRNA(Glu) -> 2174 H+ + 2174 Phosphate + 1087 ADP + 1087 GDP + 25 tRNA(Tyr) + 28 tRNA(Ala) + 29 tRNA(Arg) + 29 tRNA(Asn) + 11 tRNA(Cys) + 23 tRNA(Gln) + 23 tRNA(Gly) + 20 tRNA(His) + 32 tRNA(Ile) + 65 tRNA(Leu) + 37 tRNA(Lys) + 12 tRNA(Met) + 24 tRNA(Phe) + 22 tRNA(Pro) + 42 tRNA(Ser) + 32 tRNA(Thr) + 7 tRNA(Trp) + 31 tRNA(Val) + 24 tRNA(Asp) + 27 tRNA (Glu) + PAS_chr3_0354_peptide  (cytoplasm)

15799. r_PAS_chr3_0357_peptide_translation
   2042 H2O + 1021 ATP + 1021 GTP + 19 L-Tyrosyl-tRNA(Tyr) + 38 L-Alanyl-tRNA(Ala) + 26 L-Arginyl-tRNA(Arg) + 28 L-Asparaginyl-tRNA(Asn) + 8 L-Cysteinyl-tRNA(Cys) + 13 L-Glutaminyl-tRNA(Gln) + 36 Glycyl-tRNA(Gly) + 10 L-Histidyl-tRNA(His) + 35 L-Isoleucyl-tRNA(Ile) + 59 L-Leucyl-tRNA(Leu) + 25 L-Lysine-tRNA (Lys) + 12 L-Methionyl-tRNA (Met) + 29 L-Phenylalanyl-tRNA(Phe) + 27 L-Prolyl-tRNA(Pro) + 32 L-Seryl-tRNA(Ser) + 28 L-Threonyl-tRNA(Thr) + 11 L-Tryptophanyl-tRNA(Trp) + 30 L-Valyl-tRNA(Val) + 23 L-Aspartyl-tRNA(Asp) + 21 L-Glutamyl-tRNA(Glu) -> 2042 H+ + 2042 Phosphate + 1021 ADP + 1021 GDP + 19 tRNA(Tyr) + 38 tRNA(Ala) + 26 tRNA(Arg) + 28 tRNA(Asn) + 8 tRNA(Cys) + 13 tRNA(Gln) + 36 tRNA(Gly) + 10 tRNA(His) + 35 tRNA(Ile) + 59 tRNA(Leu) + 25 tRNA(Lys) + 12 tRNA(Met) + 29 tRNA(Phe) + 27 tRNA(Pro) + 32 tRNA(Ser) + 28 tRNA(Thr) + 11 tRNA(Trp) + 30 tRNA(Val) + 23 tRNA(Asp) + 21 tRNA (Glu) + PAS_chr3_0357_peptide  (cytoplasm)